A KEGG organism pathway
Organism: Neisseria meningitidis 510612 (serogroup A) (Prokaryotes > Bacteria > Betaproteobacteria > Neisseria)
Projected from a reference pathway through KEGG orthologs, so not all of it need apply to this organism.
Only part of this genome's gene assignments is listed here.

[Reactions]
- UDP-N-acetyl-alpha-D-glucosamine => UDP-N-acetyl-3-(1-carboxyvinyl)-D-glucosamine. Phosphoenolpyruvate + UDP-N-acetyl-alpha-D-glucosamine <=> UDP-N-acetyl-3-(1-carboxyvinyl)-D-glucosamine + Orthophosphate (R00660, EC 2.5.1.7). Catalysed by UDP-N-acetylglucosamine 1-carboxyvinyltransferase: murA (NMA510612_0282).
- UDP-N-acetyl-3-(1-carboxyvinyl)-D-glucosamine => UDP-N-acetylmuramate. UDP-N-acetylmuramate + NAD+ <=> UDP-N-acetyl-3-(1-carboxyvinyl)-D-glucosamine + NADH + H+ (R03191, EC 1.3.1.98). Catalysed by UDP-N-acetylmuramate dehydrogenase: murB (NMA510612_1143).
- UDP-N-acetylmuramate => UDP-N-acetylmuramoyl-L-alanine. ATP + UDP-N-acetylmuramate + L-Alanine <=> ADP + Orthophosphate + UDP-N-acetylmuramoyl-L-alanine (R03193, EC 6.3.2.8). Catalysed by UDP-N-acetylmuramate--alanine ligase: murC (NMA510612_2326).
- UDP-N-acetylmuramoyl-L-alanine => UDP-N-acetylmuramoyl-L-alanyl-D-glutamate. ATP + UDP-N-acetylmuramoyl-L-alanine + D-Glutamate <=> ADP + Orthophosphate + UDP-N-acetylmuramoyl-L-alanyl-D-glutamate (R02783, EC 6.3.2.9). Catalysed by UDP-N-acetylmuramoylalanine--D-glutamate ligase: murD (NMA510612_2331).
- UDP-N-acetylmuramoyl-L-alanyl-gamma-D-glutamyl-L-lysine + D-Alanyl-D-alanine => UDPMurNAc(oyl-L-Ala-D-gamma-Glu-L-Lys-D-Ala-D-Ala). ATP + UDP-N-acetylmuramoyl-L-alanyl-gamma-D-glutamyl-L-lysine + D-Alanyl-D-alanine <=> ADP + Orthophosphate + UDPMurNAc(oyl-L-Ala-D-gamma-Glu-L-Lys-D-Ala-D-Ala) (R04573, EC 6.3.2.10). Catalysed by UDP-N-acetylmuramoyl-tripeptide--D-alanyl-D-alanine ligase: murF (NMA510612_2335).
- UDPMurNAc(oyl-L-Ala-D-gamma-Glu-L-Lys-D-Ala-D-Ala) + di-trans,poly-cis-Undecaprenyl phosphate => MurAc(oyl-L-Ala-D-gamma-Glu-L-Lys-D-Ala-D-Ala)-diphospho-undecaprenol. UDPMurNAc(oyl-L-Ala-D-gamma-Glu-L-Lys-D-Ala-D-Ala) + di-trans,poly-cis-Undecaprenyl phosphate <=> UMP + MurAc(oyl-L-Ala-D-gamma-Glu-L-Lys-D-Ala-D-Ala)-diphospho-undecaprenol (R05629, EC 2.7.8.13). Catalysed by phospho-N-acetylmuramoyl-pentapeptide-transferase: mraY (NMA510612_2333).
- MurAc(oyl-L-Ala-D-gamma-Glu-L-Lys-D-Ala-D-Ala)-diphospho-undecaprenol => Undecaprenyl-diphospho-N-acetylmuramoyl-(N-acetylglucosamine)-L-alanyl-gamma-D-glutamyl-L-lysyl-D-alanyl-D-alanine. MurAc(oyl-L-Ala-D-gamma-Glu-L-Lys-D-Ala-D-Ala)-diphospho-undecaprenol + UDP-N-acetyl-alpha-D-glucosamine <=> Undecaprenyl-diphospho-N-acetylmuramoyl-(N-acetylglucosamine)-L-alanyl-gamma-D-glutamyl-L-lysyl-D-alanyl-D-alanine + UDP (R05662, EC 2.4.1.227). Catalysed by UDP-N-acetylglucosamine--N-acetylmuramyl-(pentapeptide) pyrophosphoryl-undecaprenol N-acetylglucosamine transferase: murG (NMA510612_2328).
- UDP-N-acetylmuramoyl-L-alanyl-D-glutamate => UDP-N-acetylmuramoyl-L-alanyl-gamma-D-glutamyl-meso-2,6-diaminopimelate. ATP + UDP-N-acetylmuramoyl-L-alanyl-D-glutamate + meso-2,6-Diaminoheptanedioate <=> ADP + Orthophosphate + UDP-N-acetylmuramoyl-L-alanyl-gamma-D-glutamyl-meso-2,6-diaminopimelate (R02788, EC 6.3.2.13). Catalysed by UDP-N-acetylmuramoyl-L-alanyl-D-glutamate--2,6-diaminopimelate ligase: murE (NMA510612_2338).
- UDP-N-acetylmuramoyl-L-alanyl-gamma-D-glutamyl-meso-2,6-diaminopimelate + D-Alanyl-D-alanine => UDP-N-acetylmuramoyl-L-alanyl-D-glutamyl-6-carboxy-L-lysyl-D-alanyl-D-alanine. ATP + UDP-N-acetylmuramoyl-L-alanyl-gamma-D-glutamyl-meso-2,6-diaminopimelate + D-Alanyl-D-alanine <=> ADP + Orthophosphate + UDP-N-acetylmuramoyl-L-alanyl-D-glutamyl-6-carboxy-L-lysyl-D-alanyl-D-alanine (R04617, EC 6.3.2.10). Catalysed by UDP-N-acetylmuramoyl-tripeptide--D-alanyl-D-alanine ligase: murF.
- UDP-N-acetylmuramoyl-L-alanyl-D-glutamyl-6-carboxy-L-lysyl-D-alanyl-D-alanine + di-trans,poly-cis-Undecaprenyl phosphate => Undecaprenyl-diphospho-N-acetylmuramoyl-L-alanyl-D-glutamyl-meso-2,6-diaminopimeloyl-D-alanyl-D-alanine. UDP-N-acetylmuramoyl-L-alanyl-D-glutamyl-6-carboxy-L-lysyl-D-alanyl-D-alanine + di-trans,poly-cis-Undecaprenyl phosphate <=> UMP + Undecaprenyl-diphospho-N-acetylmuramoyl-L-alanyl-D-glutamyl-meso-2,6-diaminopimeloyl-D-alanyl-D-alanine (R05630, EC 2.7.8.13). Catalysed by phospho-N-acetylmuramoyl-pentapeptide-transferase: mraY.
- Undecaprenyl-diphospho-N-acetylmuramoyl-L-alanyl-D-glutamyl-meso-2,6-diaminopimeloyl-D-alanyl-D-alanine => Undecaprenyl-diphospho-N-acetylmuramoyl-(N-acetylglucosamine)-L-alanyl-D-glutamyl-meso-2,6-diaminopimeloyl-D-alanyl-D-alanine. Undecaprenyl-diphospho-N-acetylmuramoyl-L-alanyl-D-glutamyl-meso-2,6-diaminopimeloyl-D-alanyl-D-alanine + UDP-N-acetyl-alpha-D-glucosamine <=> Undecaprenyl-diphospho-N-acetylmuramoyl-(N-acetylglucosamine)-L-alanyl-D-glutamyl-meso-2,6-diaminopimeloyl-D-alanyl-D-alanine + UDP (R05032, EC 2.4.1.227). Catalysed by UDP-N-acetylglucosamine--N-acetylmuramyl-(pentapeptide) pyrophosphoryl-undecaprenol N-acetylglucosamine transferase: murG.
- UDP-N-acetyl-3-(1-carboxyvinyl)-D-glucosamine => UDP-N-acetylmuramate. UDP-N-acetylmuramate + NADP+ <=> UDP-N-acetyl-3-(1-carboxyvinyl)-D-glucosamine + NADPH + H+ (R03192, EC 1.3.1.98). Catalysed by UDP-N-acetylmuramate dehydrogenase: murB.
- D-Alanine <=> D-Alanyl-D-alanine. ATP + 2 D-Alanine <=> ADP + Orthophosphate + D-Alanyl-D-alanine (R01150, EC 6.3.2.4). Catalysed by D-alanine-D-alanine ligase: ddl (NMA510612_2324).
- trans,trans-Farnesyl diphosphate => di-trans,poly-cis-Undecaprenyl diphosphate. trans,trans-Farnesyl diphosphate + 8 Isopentenyl diphosphate <=> di-trans,poly-cis-Undecaprenyl diphosphate + 8 Diphosphate (R06447, EC 2.5.1.31). Catalysed by undecaprenyl diphosphate synthase: uppS (NMA510612_0104).
- di-trans,poly-cis-Undecaprenyl diphosphate => di-trans,poly-cis-Undecaprenyl phosphate. di-trans,poly-cis-Undecaprenyl diphosphate + H2O <=> di-trans,poly-cis-Undecaprenyl phosphate + Orthophosphate (R05627, EC 3.6.1.27). Catalysed by undecaprenyl-diphosphatase: bacA (NMA510612_2347).

[Other genes on the map]
- penA (NMA510612_2339): cell division protein FtsI (penicillin-binding protein 3) [K03587; EC 3.4.16.4]
- ftsW (NMA510612_2330): peptidoglycan glycosyltransferase [K03588; EC 2.4.99.28]
- mtgA (NMA510612_2412): peptidoglycan glycosyltransferase [K03814; EC 2.4.99.28]
- ponA (NMA510612_0730): penicillin-binding protein 1A [K05366; EC 2.4.99.28, 3.4.16.4]
- dacC (NMA510612_1216): serine-type D-Ala-D-Ala carboxypeptidase (penicillin-binding protein 5/6) [K07258; EC 3.4.16.4]
- dacB (NMA510612_0742): serine-type D-Ala-D-Ala carboxypeptidase/endopeptidase (penicillin-binding protein 4) [K07259; EC 3.4.16.4, 3.4.21.-]

The pathway described above: Peptidoglycan biosynthesis - Neisseria meningitidis 510612 (serogroup A)
KEGG pathway nmx00550
Class: Metabolism > Glycan biosynthesis and metabolism
